# Cardiolipin Biosynthesis CL(14:1(9Z)/15:0/22:0/22:0) (SMP0097206, PW098229)

Organism: Drosophila melanogaster
Category: Metabolite Pathway / Metabolic

## Description
Cardiolipin (CL) is an important component of the inner mitochondrial membrane where it constitutes about 20% of the total lipid composition. It is essential for the optimal function of numerous enzymes that are involved in mitochondrial energy metabolism (Wikipedia). Cardiolipin biosynthesis occurs mainly in the mitochondria, but there also exists an alternative synthesis route for CDP-diacylglycerol that takes place in the endoplasmic reticulum. This second route may supplement this pathway. All membrane-localized enzymes are coloured dark green in the image. First, dihydroxyacetone phosphate (or glycerone phosphate) from glycolysis is used by the cytosolic enzyme glycerol-3-phosphate dehydrogenase [NAD(+)] to synthesize sn-glycerol 3-phosphate. Second, the mitochondrial outer membrane enzyme glycerol-3-phosphate acyltransferase esterifies an acyl-group to the sn-1 position of sn-glycerol 3-phosphate to form 1-acyl-sn-glycerol 3-phosphate (lysophosphatidic acid or LPA). Third, the enzyme 1-acyl-sn-glycerol-3-phosphate acyltransferase converts LPA into phosphatidic acid (PA or 1,2-diacyl-sn-glycerol 3-phosphate) by esterifying an acyl-group to the sn-2 position of the glycerol backbone. PA is then transferred to the inner mitochondrial membrane to continue cardiolipin synthesis. Fourth, magnesium-dependent phosphatidate cytidylyltransferase catalyzes the conversion of PA into CDP-diacylglycerol. Fifth, CDP-diacylglycerol--glycerol-3-phosphate 3-phosphatidyltransferase synthesizes phosphatidylglycerophosphate (PGP). Sixth, phosphatidylglycerophosphatase and protein-tyrosine phosphatase dephosphorylates PGP to form phosphatidylglycerol (PG). Last, cardiolipin synthase catalyzes the synthesis of cardiolipin by transferring a phosphatidyl group from a second CDP-diacylglycerol to PG. It requires a divalent metal cation cofactor.

## Proteins
Phosphatidate cytidylyltransferase (CdsA-RA, B6IDT4); BcDNA.GH07066 (mino, Q9Y137); 1-acyl-sn-glycerol-3-phosphate acyltransferase (Agpat1, Q9VYJ4); Glycerol-3-phosphate dehydrogenase [NAD(+)], cytoplasmic (Gpdh, Q9VML0); CDP-diacylglycerol--glycerol-3-phosphate 3-phosphatidyltransferase (PL D, Q9VE36); Phosphatidylglycerophosphatase and protein-tyrosine phosphatase 1 (PTPMT1, Q9VCI6); Probable cardiolipin synthase (CMP-forming) (CLS, Q9VBN4)

## Metabolites
CDP-DG(14:1(9Z)/15:0); CDP-DG(22:0/22:0); CL(14:1(9Z)/15:0/22:0/22:0); Coenzyme A; Cytidine monophosphate; Cytidine triphosphate; Dihydroxyacetone phosphate; Glycerol 3-phosphate; Hydrogen Ion; LPA(14:1(9Z)/0:0); Myristoleoyl-CoA; NAD; NADH; PA(14:1(9Z)/15:0); PG(14:1(9Z)/15:0); PGP(14:1(9Z)/15:0); Pentadecanoyl-CoA; Phosphate; Pyrophosphate; Water

## Steps
1. NADH + Dihydroxyacetone phosphate + Hydrogen Ion => NAD + Glycerol 3-phosphate; catalysed by Glycerol-3-phosphate dehydrogenase [NAD(+)], cytoplasmic (Gpdh)
2. Myristoleoyl-CoA + Glycerol 3-phosphate => Coenzyme A + LPA(14:1(9Z)/0:0); catalysed by BcDNA.GH07066 (mino)
3. Pentadecanoyl-CoA + LPA(14:1(9Z)/0:0) => Coenzyme A + PA(14:1(9Z)/15:0); catalysed by 1-acyl-sn-glycerol-3-phosphate acyltransferase (Agpat1)
4. Transport: PA(14:1(9Z)/15:0) [Mitochondrial Outer Membrane] => PA(14:1(9Z)/15:0) [Mitochondrial Inner Membrane]
5. Cytidine triphosphate + PA(14:1(9Z)/15:0) => CDP-DG(14:1(9Z)/15:0) + Pyrophosphate; catalysed by Phosphatidate cytidylyltransferase (CdsA-RA); EC 2.7.7.41
6. CDP-DG(14:1(9Z)/15:0) + Glycerol 3-phosphate => Cytidine monophosphate + PGP(14:1(9Z)/15:0); catalysed by CDP-diacylglycerol--glycerol-3-phosphate 3-phosphatidyltransferase (PL D); EC 2.7.8.5
7. Water + PGP(14:1(9Z)/15:0) => PG(14:1(9Z)/15:0) + Phosphate; catalysed by Phosphatidylglycerophosphatase and protein-tyrosine phosphatase 1 (PTPMT1)
8. PG(14:1(9Z)/15:0) + CDP-DG(22:0/22:0) => Cytidine monophosphate + CL(14:1(9Z)/15:0/22:0/22:0); catalysed by Probable cardiolipin synthase (CMP-forming) (CLS)

## Linked pathways
Glycolysis via Dihydroxyacetone phosphate

## References
PMID 21676256, PMID 22409430, PMID 21985965, PMID 10731132, PMID 12537568, PMID 12537572